One subsystem of 459472.19 (emmamglass/ProbioticsAndWomensHealth), a genome-scale metabolic model of Planococcus glaciei: 13 reactions and 25 genes.
The model file names no subsystems; reactions are grouped by the subsystem or pathway that their identifiers have in BiGG, VMH, KEGG or MetaCyc, so a group may be only a fragment of its pathway.
The model names genes by KEGG entries, such as lbq:CKQ53_17280. These are probably homologs, not this organism's own genes.

reaction | equation | compartment | EC | gene rule | PMID
Complex_II | Succinate + Q <=> Fumarate + QH2 | cytosol | 1.3.5.1 | lbq:CKQ53_17280 or pgq:FK545_15200 or sutt:SUTMEG_15430 or pdg:BCM40_09680 or gem:GM21_4127 or caba:SBC2_75270 or play:DNR44_013835 or dpm:FNV33_06295 or ful:C4N20_15535 or pgq:FK545_17120 or wsu:WS1399 or kpm:KPHS_24560 | -
Fumarate Hydratase | L-Malate <=> H2O + Fumarate | cytosol | 4.2.1.2 | pgq:FK545_04445 or pku:AUO94_14935 or pgq:FK545_04440 | -
Succinate Thiokinase | ATP + CoA + Succinate <=> ADP + Phosphate + Succinyl-CoA | cytosol | 6.2.1.5 | pgq:FK545_00225 or pgq:FK545_00220 | -
2-oxoacid dehydrogenase family protein | Succinyl-CoA + Dihydrolipoamide-E <=> S-Succinyldihydrolipoamide-E + CoA | cytosol | 2.3.1.61 | pfae:AJGP001_09225 | -
2-oxoglutarate dehydrogenase E1 component, putative / oxoglutarate decarboxylase, putative / alpha-ketoglutaric dehydrogenase, putative | 3-Carboxy-1-hydroxypropyl-ThPP + Enzyme N6-(lipoyl)lysine <=> TPP + S-Succinyldihydrolipoamide-E | cytosol | 1.2.4.2 | pana:BBH88_10930 | -
2-Oxoglutarate Dehydrogenase E1 Component, Putative / Oxoglutarate Decarboxylase, Putative / Alpha-Ketoglutaric Dehydrogenase, Putative | 2-Oxoglutarate + TPP + H+ => 3-Carboxy-1-hydroxypropyl-ThPP + CO2 | cytosol | 1.2.4.2 | pana:BBH88_10930 | -
Pyruvic Carboxylase | ATP + Pyruvate + H2CO3 => ADP + Phosphate + Oxaloacetate + H+ | cytosol | 6.4.1.1 | pln:Plano_2007 | -
Citrate Synthase | H2O + Acetyl-CoA + Oxaloacetate => Citrate + CoA + H+ | cytosol | 2.3.3.1, 2.3.3.16, 2.3.3.3 | pgq:FK545_08210 or play:DNR44_014095 | -
Aconitate Hydratase | Citrate <=> H2O + cis-Aconitate | cytosol | 4.2.1.3, 4.2.1.4 | pgq:FK545_16430 | -
Aconitate Hydratase, Cytoplasmic, Putative / Citrate Hydro-Lyase/Aconitase, Putative | H2O + cis-Aconitate <=> Isocitrate | cytosol | 4.2.1.3 | pgq:FK545_16430 | -
Isocitrate:Nadp+ Oxidoreductase | Isocitrate + NADP <=> NADPH + H+ + Oxalosuccinate | cytosol | 1.1.1.42 | pgq:FK545_14945 | -
IDH (ambiguous) | Oxalosuccinate + H+ => CO2 + 2-Oxoglutarate | cytosol | 1.1.1.42, 4.1.1.- | pgq:FK545_14945 | -
Malate Dehydrogenase (Nad) | NAD + L-Malate <=> NADH + Oxaloacetate + H+ | cytosol | 1.1.1.299, 1.1.1.37 | pgq:FK545_14950 | -

Genes: lbq:CKQ53_17280, pgq:FK545_15200, sutt:SUTMEG_15430, pdg:BCM40_09680, gem:GM21_4127, caba:SBC2_75270, play:DNR44_013835, dpm:FNV33_06295, ful:C4N20_15535, pgq:FK545_17120, wsu:WS1399, kpm:KPHS_24560, pgq:FK545_08210, play:DNR44_014095, pfae:AJGP001_09225, pgq:FK545_04445, pku:AUO94_14935, pgq:FK545_04440, pgq:FK545_00225, pgq:FK545_00220, pana:BBH88_10930, pgq:FK545_14945, pln:Plano_2007, pgq:FK545_14950, pgq:FK545_16430

Subsystem: Citrate cycle (TCA cycle)